Nucleotide metabolism - Pseudomonas aeruginosa PA38182
KEGG pathway paeu01232
Organism: Pseudomonas aeruginosa PA38182 (Prokaryotes > Bacteria > other Gammaproteobacteria > Pseudomonas)
Derived from the reference map by orthology, which does not show that the pathway is active here.
Only part of this genome's gene assignments is listed here.
Class: Pathway map

[Deoxyribonucleotide biosynthesis, ADP/GDP/CDP/UDP => dATP/dGTP/dCTP/dUTP (module M00053, complete in this genome)]
Step 1: ADP => dADP. dADP + Thioredoxin disulfide + H2O <=> Thioredoxin + ADP (R02017, EC 1.17.4.1). Catalysed by ribonucleoside-diphosphate reductase alpha chain: BN889_01233, nrdJa (BN889_06107); ribonucleoside-diphosphate reductase beta chain: nrdB_1 (BN889_01231).
Step 2: dADP <=> dATP. ATP + dADP <=> ADP + dATP (R01137, EC 2.7.4.6). Catalysed by nucleoside-diphosphate kinase: ndk (BN889_04234).
Step 3: New starting compound: GDP => dGDP. dGDP + Thioredoxin disulfide + H2O <=> GDP + Thioredoxin (R02019, EC 1.17.4.1). Catalysed by ribonucleoside-diphosphate reductase alpha chain: BN889_01233, nrdJa; ribonucleoside-diphosphate reductase beta chain: nrdB_1.
Step 4: dGDP <=> dGTP. ATP + dGDP <=> ADP + dGTP (R01857, EC 2.7.4.6). Catalysed by nucleoside-diphosphate kinase: ndk.
Step 5: New starting compound: CDP => dCDP. dCDP + Thioredoxin disulfide + H2O <=> Thioredoxin + CDP (R02024, EC 1.17.4.1). Catalysed by ribonucleoside-diphosphate reductase alpha chain: BN889_01233, nrdJa; ribonucleoside-diphosphate reductase beta chain: nrdB_1.
Step 6: dCDP <=> dCTP. ATP + dCDP <=> ADP + dCTP (R02326, EC 2.7.4.6). Catalysed by nucleoside-diphosphate kinase: ndk.
Step 7: New starting compound: UDP <=> dUDP. dUDP + Thioredoxin disulfide + H2O <=> Thioredoxin + UDP (R02018, EC 1.17.4.1). Catalysed by ribonucleoside-diphosphate reductase alpha chain: BN889_01233, nrdJa; ribonucleoside-diphosphate reductase beta chain: nrdB_1.
Step 8: dUDP <=> dUTP. ATP + dUDP <=> ADP + dUTP (R02331, EC 2.7.4.6). Catalysed by nucleoside-diphosphate kinase: ndk.

[Pyrimidine deoxyribonucleotide biosynthesis, UDP => dTTP (module M00938, complete in this genome)]
Step 1: UDP <=> dUDP. Reaction R02018 (BN889_01233, nrdJa, nrdB_1), as in step 7 of module M00053.
Step 2: dUDP <=> dUTP. Reaction R02331 (ndk), as in step 8 of module M00053.
Step 3: dUTP => dUMP. dUTP + H2O <=> dUMP + Diphosphate (R02100, EC 3.6.1.23). Catalysed by dUTP diphosphatase: dut (BN889_05901).
Step 4: dUMP => dTMP. dUMP + 5,10-Methylenetetrahydrofolate <=> Dihydrofolate + dTMP (R02101, EC 2.1.1.45). Catalysed by thymidylate synthase: thyA (BN889_00405).
Step 5: dTMP => dTDP. ATP + dTMP <=> ADP + dTDP (R02094, EC 2.7.4.9). Catalysed by dTMP kinase: tmk (BN889_03310).
Step 6: dTDP <=> dTTP. ATP + dTDP <=> ADP + dTTP (R02093, EC 2.7.4.6). Catalysed by nucleoside-diphosphate kinase: ndk.

[Guanine ribonucleotide biosynthesis, IMP => GDP,GTP (module M00050, complete in this genome)]
Step 1: IMP => Xanthosine 5'-phosphate. IMP + NAD+ + H2O <=> Xanthosine 5'-phosphate + NADH + H+ (R01130, EC 1.1.1.205). Catalysed by IMP dehydrogenase: guaB (BN889_04191).
Step 2: Xanthosine 5'-phosphate => GMP. ATP + Xanthosine 5'-phosphate + Ammonia <=> AMP + Diphosphate + GMP (R01230, EC 6.3.5.2). Catalysed by GMP synthase (glutamine-hydrolysing): guaA (BN889_04190). Alternatively: ATP + Xanthosine 5'-phosphate + L-Glutamine + H2O <=> AMP + Diphosphate + GMP + L-Glutamate (R01231, EC 6.3.5.2). Catalysed by GMP synthase (glutamine-hydrolysing): guaA.
Step 3: GMP <=> GDP. ATP + GMP <=> ADP + GDP (R00332, EC 2.7.4.8). Catalysed by guanylate kinase: gmk (BN889_05919).
Step 4: GDP <=> GTP. ATP + GDP <=> ADP + GTP (R00330, EC 2.7.4.6). Catalysed by nucleoside-diphosphate kinase: ndk.

[Pyrimidine ribonucleotide biosynthesis, UMP => UDP/UTP,CDP/CTP (module M00052, complete in this genome)]
Step 1: UMP <=> UDP. ATP + UMP <=> ADP + UDP (R00158, EC 2.7.4.22). Catalysed by uridylate kinase: BN889_04045.
Step 2: UDP <=> UTP. ATP + UDP <=> ADP + UTP (R00156, EC 2.7.4.6). Catalysed by nucleoside-diphosphate kinase: ndk.
Step 3: UTP => CTP. ATP + UTP + Ammonia <=> ADP + Orthophosphate + CTP (R00571, EC 6.3.4.2). Catalysed by CTP synthase: BN889_04026. Alternatively: ATP + UTP + L-Glutamine + H2O <=> ADP + Orthophosphate + CTP + L-Glutamate (R00573, EC 6.3.4.2). Catalysed by CTP synthase: BN889_04026.
Step 4: CTP <=> CDP. ATP + CDP <=> ADP + CTP (R00570, EC 2.7.4.6). Catalysed by nucleoside-diphosphate kinase: ndk.

[Adenine ribonucleotide degradation, AMP => Urate (module M00958, complete in this genome)]
Step 1: AMP => IMP. Reaction R00181.
Step 2: IMP => Inosine. IMP + H2O <=> Inosine + Orthophosphate (R01126, EC 3.1.3.5). Catalysed by 5'/3'-nucleotidase: surE (BN889_04013).
Step 3: From the substrate of step 1: AMP => Adenosine. AMP + H2O <=> Adenosine + Orthophosphate (R00183, EC 3.1.3.5). Catalysed by 5'/3'-nucleotidase: surE.
Step 4: Adenosine => Inosine. Adenosine + H2O <=> Inosine + Ammonia (R01560, EC 3.5.4.4). Catalysed by purine-nucleoside/S-methyl-5'-thioadenosine phosphorylase / adenosine deaminase: BN889_01559, BN889_05049.
Step 5: Inosine <=> Hypoxanthine. Inosine + Orthophosphate <=> Hypoxanthine + alpha-D-Ribose 1-phosphate (R01863, EC 2.4.2.1). Catalysed by purine-nucleoside/S-methyl-5'-thioadenosine phosphorylase / adenosine deaminase: BN889_01559, BN889_05049; purine/pyrimidine-nucleoside phosphorylase: BN889_01686.
Step 6: Hypoxanthine => Xanthine. Hypoxanthine + NAD+ + H2O <=> Xanthine + NADH + H+ (R01768, EC 1.17.1.4). Catalysed by xanthine dehydrogenase YagR molybdenum-binding subunit: BN889_02098, BN889_02099; xanthine dehydrogenase YagS FAD-binding subunit: BN889_02097; xanthine dehydrogenase small subunit: xdhA (BN889_01619); xanthine dehydrogenase large subunit: xdhB (BN889_01618); xanthine dehydrogenase YagT iron-sulfur-binding subunit: BN889_02096.
Step 7: Xanthine => Urate. Xanthine + NAD+ + H2O <=> Urate + NADH + H+ (R02103, EC 1.17.1.4). Catalysed by xanthine dehydrogenase YagR molybdenum-binding subunit: BN889_02098, BN889_02099; xanthine dehydrogenase YagS FAD-binding subunit: BN889_02097; xanthine dehydrogenase small subunit: xdhA; xanthine dehydrogenase large subunit: xdhB; xanthine dehydrogenase YagT iron-sulfur-binding subunit: BN889_02096.

[Adenine ribonucleotide biosynthesis, IMP => ADP,ATP (module M00049, complete in this genome)]
Step 1: IMP => N6-(1,2-Dicarboxyethyl)-AMP. GTP + IMP + L-Aspartate <=> GDP + Orthophosphate + N6-(1,2-Dicarboxyethyl)-AMP (R01135, EC 6.3.4.4). Catalysed by adenylosuccinate synthase: BN889_05477.
Step 2: N6-(1,2-Dicarboxyethyl)-AMP => AMP. N6-(1,2-Dicarboxyethyl)-AMP <=> Fumarate + AMP (R01083, EC 4.3.2.2). Catalysed by adenylosuccinate lyase: purB (BN889_02897), BN889_03883, BN889_03884.
Step 3: AMP <=> ADP. ATP + AMP <=> 2 ADP (R00127, EC 2.7.4.3). Catalysed by adenylate kinase: adk (BN889_04076).
Step 4: ADP <=> ATP. ATP + NDP <=> ADP + Nucleoside triphosphate (R00331, EC 2.7.4.6). Catalysed by nucleoside-diphosphate kinase: ndk.

[Guanine ribonucleotide degradation, GMP => Urate (module M00959, complete in this genome)]
Step 1: GMP => Guanosine. GMP + H2O <=> Guanosine + Orthophosphate (R01227, EC 3.1.3.5). Catalysed by 5'/3'-nucleotidase: surE.
Step 2: Guanosine <=> Guanine. Guanosine + Orthophosphate <=> Guanine + alpha-D-Ribose 1-phosphate (R02147, EC 2.4.2.1). Catalysed by purine-nucleoside/S-methyl-5'-thioadenosine phosphorylase / adenosine deaminase: BN889_01559, BN889_05049; purine/pyrimidine-nucleoside phosphorylase: BN889_01686.
Step 3: Guanine => Xanthine. Guanine + H2O <=> Xanthine + Ammonia (R01676, EC 3.5.4.3). Catalysed by guanine deaminase: BN889_00184, BN889_01615, BN889_02723.
Step 4: Xanthine => Urate. Reaction R02103 (BN889_02098, BN889_02099, BN889_02097, xdhA, xdhB, BN889_02096), as in step 7 of module M00958.

[Further reactions]
- AMP => Adenine. AMP + H2O <=> Adenine + D-Ribose 5-phosphate (R00182, EC 3.2.2.4). Catalysed by AMP nucleosidase: amn (BN889_04415); pyrimidine/purine-5'-nucleotide nucleosidase: BN889_04569.
- Adenine <=> AMP. AMP + Diphosphate <=> Adenine + 5-Phospho-alpha-D-ribose 1-diphosphate (R00190, EC 2.4.2.7). Catalysed by adenine phosphoribosyltransferase: apt (BN889_01648).
- Adenine => Hypoxanthine. Adenine + H2O <=> Hypoxanthine + Ammonia (R01244, EC 3.5.4.2). Catalysed by adenine deaminase: BN889_00200.
- Hypoxanthine => IMP. IMP + Diphosphate <=> Hypoxanthine + 5-Phospho-alpha-D-ribose 1-diphosphate (R01132, EC 2.4.2.8). Catalysed by hypoxanthine phosphoribosyltransferase: BN889_05176.
- dGTP => Deoxyguanosine. dGTP + H2O <=> Deoxyguanosine + Triphosphate (R01856, EC 3.1.5.1). Catalysed by dGTPase: dgt (BN889_01200), BN889_03398.
- dGMP => Deoxyguanosine. dGMP + H2O <=> Deoxyguanosine + Orthophosphate (R01968, EC 3.1.3.5). Catalysed by 5'/3'-nucleotidase: surE.
- Guanine => GMP. GMP + Diphosphate <=> Guanine + 5-Phospho-alpha-D-ribose 1-diphosphate (R01229, EC 2.4.2.22, 2.4.2.8). Catalysed by hypoxanthine phosphoribosyltransferase: BN889_05176; xanthine phosphoribosyltransferase: BN889_05875.
- dGMP <=> dGDP. ATP + dGMP <=> ADP + dGDP (R02090, EC 2.7.4.8). Catalysed by guanylate kinase: gmk.
- CMP => Cytosine. CMP + H2O <=> Cytosine + D-Ribose 5-phosphate (R00510, EC 3.2.2.10). Catalysed by pyrimidine/purine-5'-nucleotide nucleosidase: BN889_04569.
- Cytosine => Uracil. Cytosine + H2O <=> Uracil + Ammonia (R00974, EC 3.5.4.1). Catalysed by cytosine/creatinine deaminase: codA (BN889_00511).
- Uracil => UMP. UMP + Diphosphate <=> Uracil + 5-Phospho-alpha-D-ribose 1-diphosphate (R00966, EC 2.4.2.9). Catalysed by uracil phosphoribosyltransferase: upp (BN889_05177); pyrimidine operon attenuation protein / uracil phosphoribosyltransferase: pyrR (BN889_00470).
- UMP => Uridine. UMP + H2O <=> Uridine + Orthophosphate (R00963, EC 3.1.3.5). Catalysed by 5'/3'-nucleotidase: surE.
- UMP => Uracil. UMP + H2O <=> Uracil + D-Ribose 5-phosphate (R12955, EC 3.2.2.10). Catalysed by pyrimidine/purine-5'-nucleotide nucleosidase: BN889_04569.
- Uridine <=> Uracil. Uridine + Orthophosphate <=> Uracil + alpha-D-Ribose 1-phosphate (R01876, EC 2.4.2.2). Catalysed by purine/pyrimidine-nucleoside phosphorylase: BN889_01686.
- CMP => Cytidine. CMP + H2O <=> Cytidine + Orthophosphate (R00511, EC 3.1.3.5). Catalysed by 5'/3'-nucleotidase: surE.
- CMP <=> CDP. ATP + CMP <=> ADP + CDP (R00512, EC 2.7.4.25). Catalysed by CMP/dCMP kinase: cmk (BN889_03513).
- Cytidine <=> Cytosine. Cytidine + Orthophosphate <=> Cytosine + alpha-D-Ribose 1-phosphate (R02296, EC 2.4.2.2). Catalysed by purine/pyrimidine-nucleoside phosphorylase: BN889_01686.
- dUMP => dUDP. ATP + dUMP <=> ADP + dUDP (R02098, EC 2.7.4.9). Catalysed by dTMP kinase: tmk.
- dUMP => Deoxyuridine. dUMP + H2O <=> Deoxyuridine + Orthophosphate (R02102, EC 3.1.3.5). Catalysed by 5'/3'-nucleotidase: surE.
- dCMP => Deoxycytidine. dCMP + H2O <=> Deoxycytidine + Orthophosphate (R01664, EC 3.1.3.5). Catalysed by 5'/3'-nucleotidase: surE.
- dCMP <=> dCDP. ATP + dCMP <=> ADP + dCDP (R01665, EC 2.7.4.25). Catalysed by CMP/dCMP kinase: cmk.
- dCTP => dUTP. dCTP + H2O <=> dUTP + Ammonia (R02325, EC 3.5.4.13). Catalysed by dCTP deaminase: dcd (BN889_03866).
- dTMP => Thymidine. dTMP + H2O <=> Thymidine + Orthophosphate (R01569, EC 3.1.3.5). Catalysed by 5'/3'-nucleotidase: surE.
- dTMP => Thymine. dTMP + H2O <=> Thymine + 2-Deoxy-D-ribose 1-phosphate (R12956, EC 3.2.2.10). Catalysed by pyrimidine/purine-5'-nucleotide nucleosidase: BN889_04569.
- Thymidine <=> Thymine. Thymidine + Orthophosphate <=> Thymine + 2-Deoxy-D-ribose 1-phosphate (R01570, EC 2.4.2.2, 2.4.2.4). Catalysed by thymidine phosphorylase: BN889_06941; purine/pyrimidine-nucleoside phosphorylase: BN889_01686.
- dTTP => dTMP. dTTP + H2O <=> dTMP + Diphosphate (R11323, EC 3.6.1.9). Catalysed by nucleoside triphosphate diphosphatase: mazG (BN889_00983).
- Adenosine <=> Adenine. Adenosine + Orthophosphate <=> Adenine + alpha-D-Ribose 1-phosphate (R01561, EC 2.4.2.1). Catalysed by purine-nucleoside/S-methyl-5'-thioadenosine phosphorylase / adenosine deaminase: BN889_01559, BN889_05049; purine/pyrimidine-nucleoside phosphorylase: BN889_01686.
- Xanthine => Xanthosine 5'-phosphate. Xanthosine 5'-phosphate + Diphosphate <=> Xanthine + 5-Phospho-alpha-D-ribose 1-diphosphate (R02142, EC 2.4.2.22, 2.4.2.8). Catalysed by hypoxanthine phosphoribosyltransferase: BN889_05176; xanthine phosphoribosyltransferase: BN889_05875.
- Xanthosine 5'-phosphate => Xanthosine. Xanthosine 5'-phosphate + H2O <=> Xanthosine + Orthophosphate (R02719, EC 3.1.3.5). Catalysed by 5'/3'-nucleotidase: surE.
- Xanthosine <=> Xanthine. Xanthosine + Orthophosphate <=> Xanthine + alpha-D-Ribose 1-phosphate (R02297, EC 2.4.2.1). Catalysed by purine/pyrimidine-nucleoside phosphorylase: BN889_01686.
- ATP => AMP. ATP + H2O <=> AMP + Diphosphate (R00087, EC 3.6.1.9). Catalysed by nucleoside triphosphate diphosphatase: mazG.
- ATP => dATP. ATP + Formate <=> dATP + CO2 + H2O (R11634, EC 1.1.98.6). Catalysed by ribonucleoside-triphosphate reductase (formate): BN889_02080.
- GTP => GMP. GTP + H2O <=> GMP + Diphosphate (R00426, EC 3.6.1.9). Catalysed by nucleoside triphosphate diphosphatase: mazG.
- GTP => dGTP. GTP + Formate <=> dGTP + CO2 + H2O (R11633, EC 1.1.98.6). Catalysed by ribonucleoside-triphosphate reductase (formate): BN889_02080.
- UTP => UMP. UTP + H2O <=> UMP + Diphosphate (R00662, EC 3.6.1.9). Catalysed by nucleoside triphosphate diphosphatase: mazG.
- UTP => dUTP. UTP + Formate <=> dUTP + CO2 + H2O (R11635, EC 1.1.98.6). Catalysed by ribonucleoside-triphosphate reductase (formate): BN889_02080.
- CTP => CMP. CTP + H2O <=> CMP + Diphosphate (R00515, EC 3.6.1.9). Catalysed by nucleoside triphosphate diphosphatase: mazG.
- CTP => dCTP. CTP + Formate <=> dCTP + CO2 + H2O (R11636, EC 1.1.98.6). Catalysed by ribonucleoside-triphosphate reductase (formate): BN889_02080.
- XTP => Xanthosine 5'-phosphate. XTP + H2O <=> Xanthosine 5'-phosphate + Diphosphate (R02720, EC 3.6.1.66). Catalysed by XTP/dITP diphosphohydrolase: BN889_00453.
- dIDP <=> dITP. ATP + dIDP <=> ADP + dITP (R03530, EC 2.7.4.6). Catalysed by nucleoside-diphosphate kinase: ndk.
- dITP => 2'-Deoxyinosine 5'-phosphate. dITP + H2O <=> 2'-Deoxyinosine 5'-phosphate + Diphosphate (R03531, EC 3.6.1.66). Catalysed by XTP/dITP diphosphohydrolase: BN889_00453.
- 2'-Deoxyinosine 5'-phosphate => Deoxyinosine. 2'-Deoxyinosine 5'-phosphate + H2O <=> Deoxyinosine + Orthophosphate (R12958, EC 3.1.3.5). Catalysed by 5'/3'-nucleotidase: surE.
- IDP <=> ITP. ATP + IDP <=> ADP + ITP (R00722, EC 2.7.4.6). Catalysed by nucleoside-diphosphate kinase: ndk.
- dAMP <=> dADP. ATP + dAMP <=> ADP + dADP (R01547, EC 2.7.4.3). Catalysed by adenylate kinase: adk.
- dAMP => Deoxyadenosine. dAMP + H2O <=> Deoxyadenosine + Orthophosphate (R02088, EC 3.1.3.5). Catalysed by 5'/3'-nucleotidase: surE.

[Modules complete in this genome]
- Adenine ribonucleotide biosynthesis, IMP => ADP,ATP (M00049)
- Guanine ribonucleotide biosynthesis, IMP => GDP,GTP (M00050)
- Pyrimidine ribonucleotide biosynthesis, UMP => UDP/UTP,CDP/CTP (M00052)
- Deoxyribonucleotide biosynthesis, ADP/GDP/CDP/UDP => dATP/dGTP/dCTP/dUTP (M00053)
- Pyrimidine deoxyribonucleotide biosynthesis, UDP => dTTP (M00938)
- Guanine ribonucleotide degradation, GMP => Urate (M00959)
- Adenine ribonucleotide degradation, AMP => Urate (M00958)
